Path2Models BMID000000142630: Fructose and mannose metabolism
Organism: Bacillus subtilis subsp. natto (strain BEST195)
18 reactions and 20 genes.
The model assigns no subsystems; reactions are grouped by the KEGG pathway of their KEGG reaction, so a group may be only a fragment of its pathway. Arrows are two-way because the pipeline did not curate directions.

1. D-fructose-1,6-bisphosphate D-glyceraldehyde-3-phosphate-lyase (glycerone-phosphate-forming), EC 4.1.2.13
   D-fructofuranose 1,6-bisphosphate(4-) ⇌ D-glyceraldehyde 3-phosphate + glycerone phosphate  (intracellular)
   Genes: BSNT_05671

2. D-glyceraldehyde-3-phosphate aldose-ketose-isomerase, EC 5.3.1.1
   glycerone phosphate ⇌ D-glyceraldehyde 3-phosphate  (intracellular)
   Genes: BSNT_05132

3. D-Fructose 1-phosphate D-glyceraldehyde-3-phosphate-lyase, EC 4.1.2.13
   D-glyceraldehyde + glycerone phosphate ⇌ D-fructofuranose 1-phosphate(2-)  (intracellular)
   Genes: BSNT_05671

4. Protein-N(pai)-phosphohistidine:sugar N(pai)-phosphotransferase, EC 2.7.1.69
   2 H(+) + Protein histidine + D-fructofuranose 1-phosphate(2-) ⇌ beta-D-fructofuranose + Protein N(pi)-phospho-L-histidine  (intracellular)
   Genes: BSNT_02036 or BSNT_02402

5. Protein-N(pai)-phosphohistidine:sugar N(pai)-phosphotransferase, EC 2.7.1.69
   2 H(+) + Protein histidine + D-sorbitol-6-phosphate ⇌ D-mannitol + Protein N(pi)-phospho-L-histidine  (intracellular)
   Genes: BSNT_00698 or BSNT_00699

6. Protein-N(pai)-phosphohistidine:sugar N(pai)-phosphotransferase, EC 2.7.1.69
   2 H(+) + D-mannopyranose 6-phosphate(2-) + Protein histidine ⇌ D-mannopyranose + Protein N(pi)-phospho-L-histidine  (intracellular)
   Genes: BSNT_03919 or BSNT_03920

7. ATP:D-mannose 6-phosphotransferase, EC 2.7.1.1, 2.7.1.7
   H(+) + D-mannopyranose 6-phosphate(2-) + ADP ⇌ D-mannopyranose + ATP  (intracellular)
   Genes: BSNT_03919 or BSNT_03920

8. alpha-D-Glucose aldose-ketose-isomerase, EC 5.3.1.5
   alpha-D-glucose ⇌ beta-D-fructofuranose  (intracellular)
   Genes: BSNT_02904

9. ATP:D-fructose 6-phosphotransferase, EC 2.7.1.1, 2.7.1.4
   H(+) + ADP + beta-D-fructofuranose 6-phosphate(2-) ⇌ beta-D-fructofuranose + ATP  (intracellular)
   Genes: BSNT_01010 or BSNT_01057

10. ATP:D-fructose 1-phosphotransferase, EC 2.7.1.3
   H(+) + ADP + D-fructofuranose 1-phosphate(2-) ⇌ beta-D-fructofuranose + ATP  (intracellular)
   Genes: BSNT_02036 or BSNT_02402

11. ATP:D-fructose-1-phosphate 6-phosphotransferase, EC 2.7.1.56
   H(+) + D-fructofuranose 1,6-bisphosphate(4-) + ADP ⇌ ATP + D-fructofuranose 1-phosphate(2-)  (intracellular)
   Genes: BSNT_02401

12. ATP:D-fructose-6-phosphate 1-phosphotransferase, EC 2.7.1.11
   H(+) + D-fructofuranose 1,6-bisphosphate(4-) + ADP ⇌ ATP + beta-D-fructofuranose 6-phosphate(2-)  (intracellular)
   Genes: BSNT_04264 or BSNT_05664 or BSNT_06153

13. D-Fructose-1,6-bisphosphate 1-phosphohydrolase, EC 3.1.3.11
   H2O + D-fructofuranose 1,6-bisphosphate(4-) ⇌ beta-D-fructofuranose 6-phosphate(2-) + phosphate  (intracellular)
   Genes: BSNT_05664 or BSNT_06153 or BSNT_04264

14. D-Mannitol-1-phosphate:NAD+ 5-oxidoreductase, EC 1.1.1.140, 1.1.1.17
   H(+) + NADH(2-) + beta-D-fructofuranose 6-phosphate(2-) ⇌ NAD(+) + D-sorbitol-6-phosphate  (intracellular)
   Genes: BSNT_00700

15. D-mannose-6-phosphate aldose-ketose-isomerase, EC 5.3.1.8
   beta-D-fructofuranose 6-phosphate(2-) ⇌ D-mannopyranose 6-phosphate(2-)  (intracellular)
   Genes: BSNT_02037 or BSNT_05457

16. diphosphate:D-fructose-6-phosphate 1-phosphotransferase, EC 2.7.1.90
   H(+) + D-fructofuranose 1,6-bisphosphate(4-) + phosphate ⇌ diphosphate(3-) + beta-D-fructofuranose 6-phosphate(2-)  (intracellular)
   Genes: BSNT_04264 or BSNT_05664 or BSNT_06153

17. ATP:L-rhamnulose 1-phosphotransferase, EC 2.7.1.5
   H(+) + L-rhamnulose 1-phosphate(2-) + ADP ⇌ L-rhamnulose + ATP  (intracellular)
   Genes: BSNT_04589

18. L-Rhamnose ketol-isomerase, EC 5.3.1.14
   L-rhamnulose ⇌ L-rhamnopyranose  (intracellular)
   Genes: BSNT_04584

Genes: BSNT_05671, BSNT_05132, BSNT_04264, BSNT_05664, BSNT_06153, BSNT_02036, BSNT_02402, BSNT_02904, BSNT_00698, BSNT_00699, BSNT_03919, BSNT_03920, BSNT_01010, BSNT_01057, BSNT_00700, BSNT_02037, BSNT_05457, BSNT_02401, BSNT_04584, BSNT_04589